Pyrimidine metabolism in an organism or community that the file does not name
Subsystem of lane121s003996_shovill (franciscozorrilla/soil_auxo), a genome-scale metabolic model of an organism or community that the file does not name. It holds 4 reactions and 3 genes.
The model file names no subsystems; reactions are grouped by the subsystem or pathway that their identifiers have in BiGG, VMH, KEGG or MetaCyc, so a group may be only a fragment of its pathway.

1. DCMP deaminase (DCMPDA), EC 3.5.4.12
   DCMP + H2O + H+ => DUMP + Ammonium  (cytosol)
   Genes: contig00002_17
   Rhea 22924, 22925; KEGG R01663; MetaNetX MNXR97185

2. Pyrimidine-nucleoside phosphorylase (cytosine) (PYNP1), EC 2.4.2.2
   Cytosine + Alpha-D-Ribose 1-phosphate <=> Cytidine + Phosphate  (cytosol)
   Genes: contig00001_832
   KEGG R02296; MetaNetX MNXR103376

3. ITP:cytidine 5'-phosphotransferase (ITCY), EC 2.7.1.48
   Cytidine + ITP => CMP + H+ + IDP  (cytosol)
   Genes: contig00006_64
   KEGG R00962; MetaNetX MNXR100885

4. Uridine kinase (ITP:Uridine) (URIK3), EC 2.7.1.48
   ITP + Uridine => H+ + IDP + UMP  (cytosol)
   Genes: contig00006_64
   KEGG R00970; MetaNetX MNXR105164

Genes: contig00002_17, contig00006_64, contig00001_832